One subsystem of Abditibacteriota (hariszaf/metabolic_toy_model), a genome-scale metabolic model of an organism or community that the file does not name: 14 reactions and 15 genes.
The model file names no subsystems; reactions are grouped by the subsystem or pathway that their identifiers have in BiGG, VMH, KEGG or MetaCyc, so a group may be only a fragment of its pathway.

1. ATP:D-ribose 5-phosphotransferase, EC 2.7.1.15
   ATP + D-Ribose → ADP + H+ + ribose-5-phosphate  (cytosol)
   Genes: ENSB:VuLRnZOt-WLJ4hP or ENSB:sgzMs1BYQo6Wggd

2. D-ribose-5-phosphate aldose-ketose-isomerase, EC 5.3.1.6
   ribose-5-phosphate ⇌ D-Ribulose5-phosphate  (cytosol)
   Genes: ENSB:Earvw7cnlO9s7av

3. D-Ribulose-5-phosphate 3-epimerase, EC 5.1.3.1
   D-Ribulose5-phosphate ⇌ D-Xylulose5-phosphate  (cytosol)
   Genes: ENSB:dCCyznqituwzppz

4. D-Xylulose 5-phosphate D-glyceraldehyde-3-phosphate-lyase (adding phosphate; acetyl-phosphate-forming), EC 4.1.2.22, 4.1.2.9
   Phosphate + D-Xylulose5-phosphate → H2O + Glyceraldehyde3-phosphate + Acetylphosphate  (cytosol)
   Genes: ENSB:mpSWW_2oViwKtdt

5. 2-dehydro-3-deoxy-D-gluconate-6-phosphate D-glyceraldehyde-3-phosphate-lyase, EC 4.1.2.-, 4.1.2.14
   2-Keto-3-deoxy-6-phosphogluconate ⇌ Pyruvate + Glyceraldehyde3-phosphate  (cytosol)
   Genes: ENSB:c31ezfIuAMgkKD1

6. sedoheptulose-7-phosphate:D-glyceraldehyde-3-phosphate glyceronetransferase, EC 2.2.1.2
   Glyceraldehyde3-phosphate + Sedoheptulose7-phosphate ⇌ D-fructose-6-phosphate + D-Erythrose4-phosphate  (cytosol)
   Genes: ENSB:Q9Cjf5LAkHuswd7

7. Sedoheptulose-7-phosphate:D-glyceraldehyde-3-phosphate glycolaldehyde transferase, EC 2.2.1.1
   Glyceraldehyde3-phosphate + Sedoheptulose7-phosphate ⇌ ribose-5-phosphate + D-Xylulose5-phosphate  (cytosol)
   Genes: ENSB:eAKn0jF-ePqIb9k

8. ATP:D-ribose-5-phosphate diphosphotransferase, EC 2.7.6.1
   ATP + ribose-5-phosphate ⇌ AMP + H+ + PRPP  (cytosol)
   Genes: ENSB:hHpgI_qP0Fpwr1e

9. ATP:2-dehydro-3-deoxy-D-gluconate 6-phosphotransferase, EC 2.7.1.178, 2.7.1.45
   ATP + 2-keto-3-deoxygluconate → ADP + H+ + 2-Keto-3-deoxy-6-phosphogluconate  (cytosol)
   Genes: ENSB:5KaCKgNmgrQZZUl

10. 6-Phospho-D-glucono-1,5-lactone lactonohydrolase, EC 3.1.1.31
   H2O + 6-phospho-D-glucono-1-5-lactone → H+ + 6-Phospho-D-gluconate  (cytosol)
   Genes: ENSB:KBnPz3irARMPwit

11. 6-Phospho-D-gluconate:NADP+ 2-oxidoreductase (decarboxylating), EC 1.1.1.351, 1.1.1.44
   NADP + 6-Phospho-D-gluconate → NADPH + CO2 + D-Ribulose5-phosphate  (cytosol)
   Genes: ENSB:3NhBuPYlhcj_wVC

12. Deoxyribokinase, EC 2.7.1.15
   ADP + H+ + deoxyribose-5-phosphate ⇌ ATP + Thyminose  (cytosol)
   Genes: ENSB:VuLRnZOt-WLJ4hP or ENSB:sgzMs1BYQo6Wggd

13. D-Glucono-1,5-lactone lactonohydrolase, EC 3.1.1.17
   H2O + Gluconolactone → H+ + GLCN  (cytosol)
   Genes: ENSB:lWH6toJxJHUbK7m

14. ATP:D-Gluconate 6-phosphotransferase, EC 2.7.1.12
   ATP + GLCN → ADP + H+ + 6-Phospho-D-gluconate  (cytosol)
   Genes: ENSB:h3r7q7zYNn76GoL or ENSB:dII-YjOp2HECkHA

Subsystem: Pentose phosphate pathway